Clostridium saccharobutylicum (jmcamza/biotech-strains-gems): Cysteine Metabolism
Organism: Clostridium saccharobutylicum
11 reactions and 17 genes.
The model file names no subsystems; reactions are grouped by the subsystem or pathway that their identifiers have in BiGG, VMH, KEGG or MetaCyc, so a group may be only a fragment of its pathway.

reaction | equation | compartment | EC | gene rule | PMID
Alanyl aminopeptidase (cys-gly) | Cys-Gly + H2O => L-Cysteine + Glycine | cytosol | 3.4.13.18 | WP_022743907.1 or WP_022744607.1 | -
Cysteine Desulfhydrase | L-Cysteine + H2O => Hydrogen sulfide + Ammonium + Pyruvate | cytosol | 4.4.1.8 | WP_022743624.1 | -
Cysteine synthase | O-Acetyl-L-serine + Hydrogen sulfide => Acetate + L-Cysteine + H+ | cytosol | 2.5.1.65 | WP_022744157.1 or WP_022749592.1 | -
Cysteine desulfurase | L-Cysteine => L-Alanine + Sulfur | cytosol | - | WP_022747248.1 | -
Cysteine transaminase | 2-Oxoglutarate + L-Cysteine <=> L-Glutamate + Mercaptopyruvate | cytosol | 2.6.1.3 | WP_022746204.1 | -
Sulfate adenyltransferase | ATP + GTP + H2O + Sulfate => Adenosine 5'-phosphosulfate + GDP + Phosphate + Diphosphate | cytosol | 2.7.7.4 | WP_022743536.1 or (WP_022749035.1 and WP_077393818.1) | -
Adenylyl-sulfate kinase | Adenosine 5'-phosphosulfate + ATP => ADP + H+ + 3'-Phosphoadenylyl sulfate | cytosol | 2.7.1.25 | WP_022746958.1 | -
Phosphoadenylyl-sulfate reductase (thioredoxin) | 3'-Phosphoadenylyl sulfate + Reduced thioredoxin => 2 H+ + Adenosine 3',5'-bisphosphate + Sulfite + Oxidized thioredoxin | cytosol | 1.8.4.8 | WP_022744570.1 or WP_022747125.1 | -
3',5'-bisphosphate nucleotidase | H2O + Adenosine 3',5'-bisphosphate => AMP + Phosphate | cytosol | 3.1.3.7 | WP_022746589.1 | -
Serine O-acetyltransferase | Acetyl-CoA + L-Serine <=> O-Acetyl-L-serine + CoA | cytosol | 2.3.1.30 | WP_022744351.1 or WP_022749588.1 | -
O-acetyl-L-serine sulfhydrylase | O-Acetyl-L-serine + Thiosulfate => Acetate + S-Sulfo-L-cysteine | cytosol | 2.5.1.47 | WP_022749168.1 | -